blankName (saracardoso/Metabolic_Models): Transport reactions (part 6 of 22)
Organism: Homo sapiens
4034 reactions and 586 genes.

796. MAR05839
   glutamine [extracellular] + Na+ [extracellular] + ornithine [cytosol] → glutamine [cytosol] + Na+ [cytosol] + ornithine [extracellular]
   Genes: SLC7A6
   Evidence: PMID 14770309, 14770310
   MetaNetX MNXR105836 Closed in the default model.

797. MAR05957
   glutamine [cytosol] + histidine [extracellular] → glutamine [extracellular] + histidine [cytosol]
   Genes: SLC7A9 and SLC7A6 and SLC3A1
   Evidence: PMID 14770309, 14770310
   MetaNetX MNXR105951 Closed in the default model.

798. MAR05840
   glutamine [extracellular] + histidine [cytosol] + Na+ [extracellular] → glutamine [cytosol] + histidine [extracellular] + Na+ [cytosol]
   Genes: SLC7A6
   Evidence: PMID 14770309, 14770310
   MetaNetX MNXR105837 Closed in the default model.

799. MAR05101
   glutamine [cytosol] + H+ [inner mitochondria] → glutamine [mitochondria] + H+ [mitochondria]
   Evidence: PMID 11004451, 2015813
   MetaNetX MNXR100259 Closed in the default model.

800. MAR05102
   glutamine [mitochondria] + H+ [inner mitochondria] → glutamine [cytosol] + H+ [mitochondria]
   MetaNetX MNXR100259 Closed in the default model.

801. L-Glutamine Transport via Electroneutral Transporter (MAR01381)
   glutamine [cytosol] → glutamine [mitochondria]
   MetaNetX MNXR100259

802. MAR05958
   histidine [extracellular] + serine [cytosol] → histidine [cytosol] + serine [extracellular]
   Genes: SLC7A9 and SLC7A6 and SLC3A1
   Evidence: PMID 14770309, 14770310
   MetaNetX MNXR105952 Closed in the default model.

803. MAR05845
   histidine [cytosol] + Na+ [extracellular] + serine [extracellular] → histidine [extracellular] + Na+ [cytosol] + serine [cytosol]
   Genes: SLC7A6
   Evidence: PMID 14770309, 14770310
   MetaNetX MNXR105841 Closed in the default model.

804. MAR05959
   histidine [extracellular] + methionine [cytosol] → histidine [cytosol] + methionine [extracellular]
   Genes: SLC7A9 and SLC7A6 and SLC3A1
   Evidence: PMID 14770309, 14770310
   MetaNetX MNXR105953 Closed in the default model.

805. MAR05850
   histidine [cytosol] + methionine [extracellular] + Na+ [extracellular] → histidine [extracellular] + methionine [cytosol] + Na+ [cytosol]
   Genes: SLC7A6
   Evidence: PMID 14770309, 14770310
   MetaNetX MNXR105846 Closed in the default model.

806. MAR05960
   histidine [extracellular] + tryptophan [cytosol] → histidine [cytosol] + tryptophan [extracellular]
   Genes: SLC7A9 and SLC7A6 and SLC3A1
   Evidence: PMID 14770309, 14770310
   MetaNetX MNXR105954 Closed in the default model.

807. MAR05855
   histidine [cytosol] + Na+ [extracellular] + tryptophan [extracellular] → histidine [extracellular] + Na+ [cytosol] + tryptophan [cytosol]
   Genes: SLC7A6
   Evidence: PMID 14770309, 14770310
   MetaNetX MNXR105851 Closed in the default model.

808. MAR05961
   histidine [extracellular] + phenylalanine [cytosol] → histidine [cytosol] + phenylalanine [extracellular]
   Genes: SLC7A9 and SLC7A6 and SLC3A1
   Evidence: PMID 14770309, 14770310
   MetaNetX MNXR105955 Closed in the default model.

809. MAR05860
   histidine [cytosol] + Na+ [extracellular] + phenylalanine [extracellular] → histidine [extracellular] + Na+ [cytosol] + phenylalanine [cytosol]
   Genes: SLC7A6
   Evidence: PMID 14770309, 14770310
   MetaNetX MNXR105856 Closed in the default model.

810. MAR05962
   histidine [extracellular] + tyrosine [cytosol] → histidine [cytosol] + tyrosine [extracellular]
   Genes: SLC7A9 and SLC7A6 and SLC3A1
   Evidence: PMID 14770309, 14770310
   MetaNetX MNXR105956 Closed in the default model.

811. MAR05865
   histidine [cytosol] + Na+ [extracellular] + tyrosine [extracellular] → histidine [extracellular] + Na+ [cytosol] + tyrosine [cytosol]
   Genes: SLC7A6
   Evidence: PMID 14770309, 14770310
   MetaNetX MNXR105861 Closed in the default model.

812. MAR05964
   histidine [extracellular] + leucine [cytosol] → histidine [cytosol] + leucine [extracellular]
   Genes: SLC7A9 and SLC7A6 and SLC3A1
   Evidence: PMID 14770309, 14770310
   MetaNetX MNXR105958 Closed in the default model.

813. MAR05875
   histidine [cytosol] + leucine [extracellular] + Na+ [extracellular] → histidine [extracellular] + leucine [cytosol] + Na+ [cytosol]
   Genes: SLC7A6
   Evidence: PMID 14770309, 14770310
   MetaNetX MNXR105871 Closed in the default model.

814. MAR05965
   histidine [extracellular] + proline [cytosol] → histidine [cytosol] + proline [extracellular]
   Genes: SLC7A9 and SLC7A6 and SLC3A1
   Evidence: PMID 14770309, 14770310
   MetaNetX MNXR105959 Closed in the default model.

815. MAR05880
   histidine [cytosol] + Na+ [extracellular] + proline [extracellular] → histidine [extracellular] + Na+ [cytosol] + proline [cytosol]
   Genes: SLC7A6
   Evidence: PMID 14770309, 14770310
   MetaNetX MNXR105876 Closed in the default model.

816. MAR05967
   histidine [extracellular] + valine [cytosol] → histidine [cytosol] + valine [extracellular]
   Genes: SLC7A9 and SLC7A6 and SLC3A1
   Evidence: PMID 14770309, 14770310
   MetaNetX MNXR105961 Closed in the default model.

817. MAR05890
   histidine [cytosol] + Na+ [extracellular] + valine [extracellular] → histidine [extracellular] + Na+ [cytosol] + valine [cytosol]
   Genes: SLC7A6
   Evidence: PMID 14770309, 14770310
   MetaNetX MNXR105886 Closed in the default model.

818. MAR05968
   histidine [extracellular] + threonine [cytosol] → histidine [cytosol] + threonine [extracellular]
   Genes: SLC7A9 and SLC7A6 and SLC3A1
   Evidence: PMID 14770309, 14770310
   MetaNetX MNXR105962 Closed in the default model.

819. MAR05895
   histidine [cytosol] + Na+ [extracellular] + threonine [extracellular] → histidine [extracellular] + Na+ [cytosol] + threonine [cytosol]
   Genes: SLC7A6
   Evidence: PMID 14770309, 14770310
   MetaNetX MNXR105891 Closed in the default model.

820. MAR05969
   histidine [extracellular] + homoserine [cytosol] → histidine [cytosol] + homoserine [extracellular]
   Genes: SLC7A9 and SLC7A6 and SLC3A1
   Evidence: PMID 14770309, 14770310
   MetaNetX MNXR105963 Closed in the default model.

821. MAR05900
   histidine [cytosol] + homoserine [extracellular] + Na+ [extracellular] → histidine [extracellular] + homoserine [cytosol] + Na+ [cytosol]
   Genes: SLC7A6
   Evidence: PMID 14770309, 14770310
   MetaNetX MNXR105896 Closed in the default model.

822. MAR05970
   histidine [extracellular] + isoleucine [cytosol] → histidine [cytosol] + isoleucine [extracellular]
   Genes: SLC7A9 and SLC7A6 and SLC3A1
   Evidence: PMID 14770309, 14770310
   MetaNetX MNXR105964 Closed in the default model.

823. MAR05905
   histidine [cytosol] + isoleucine [extracellular] + Na+ [extracellular] → histidine [extracellular] + isoleucine [cytosol] + Na+ [cytosol]
   Genes: SLC7A6
   Evidence: PMID 14770309, 14770310
   MetaNetX MNXR105901 Closed in the default model.

824. MAR06384
   H+ [cytosol] + histidine [extracellular] + Na+ [extracellular] → H+ [extracellular] + histidine [cytosol] + Na+ [cytosol]
   Genes: SLC38A5 or SLC38A2 or SLC6A14
   Evidence: PMID 12845534
   MetaNetX MNXR100646

825. MAR06303
   H+ [cytosol] + histidine [cytosol] + lysine [mitochondria] → H+ [mitochondria] + histidine [mitochondria] + lysine [cytosol]
   Genes: SLC25A2
   Evidence: PMID 14598172
   MetaNetX MNXR106277 Closed in the default model.

826. MAR06304
   histidine [mitochondria] + lysine [cytosol] + H+ [inner mitochondria] → H+ [mitochondria] + histidine [cytosol] + lysine [mitochondria]
   Genes: SLC25A2
   Evidence: PMID 14598172
   MetaNetX MNXR106285 Closed in the default model.

827. MAR06313
   H+ [cytosol] + histidine [cytosol] + ornithine [mitochondria] → H+ [mitochondria] + histidine [mitochondria] + ornithine [cytosol]
   Genes: SLC25A15 or SLC25A2
   Evidence: PMID 14598172
   MetaNetX MNXR106284 Closed in the default model.

828. MAR06314
   histidine [mitochondria] + ornithine [cytosol] + H+ [inner mitochondria] → H+ [mitochondria] + histidine [cytosol] + ornithine [mitochondria]
   Genes: SLC25A15 or SLC25A2
   Evidence: PMID 14598172
   MetaNetX MNXR106287 Closed in the default model.

829. MAR06316
   citrulline [mitochondria] + histidine [cytosol] + H+ [inner mitochondria] → citrulline [cytosol] + H+ [mitochondria] + histidine [mitochondria]
   Genes: SLC25A2
   Evidence: PMID 14598172
   MetaNetX MNXR106291 Closed in the default model.

830. MAR06305
   citrulline [cytosol] + H+ [cytosol] + lysine [mitochondria] → citrulline [mitochondria] + H+ [mitochondria] + lysine [cytosol]
   Genes: SLC25A2
   Evidence: PMID 14598172
   MetaNetX MNXR106278 Closed in the default model.

831. MAR06306
   citrulline [mitochondria] + lysine [cytosol] + H+ [inner mitochondria] → citrulline [cytosol] + H+ [mitochondria] + lysine [mitochondria]
   Genes: SLC25A2
   Evidence: PMID 14598172
   MetaNetX MNXR106289 Closed in the default model.

832. MAR06315
   citrulline [cytosol] + histidine [mitochondria] + H+ [inner mitochondria] → citrulline [mitochondria] + H+ [mitochondria] + histidine [cytosol]
   Genes: SLC25A2
   Evidence: PMID 14598172
   MetaNetX MNXR106288 Closed in the default model.

833. MAR06317
   citrulline [mitochondria] + ornithine [cytosol] + H+ [inner mitochondria] → citrulline [cytosol] + H+ [mitochondria] + ornithine [mitochondria]
   Genes: SLC25A15 or SLC25A2
   Evidence: PMID 14598172 Closed in the default model.

834. MAR06318
   citrulline [cytosol] + H+ [cytosol] + ornithine [mitochondria] → citrulline [mitochondria] + H+ [mitochondria] + ornithine [cytosol]
   Genes: SLC25A15 or SLC25A2
   Evidence: PMID 14598172 Closed in the default model.

835. MAR06327
   citrulline [mitochondria] + H+ [inner mitochondria] → citrulline [cytosol] + H+ [mitochondria]
   Genes: SLC25A15 or SLC25A2
   Evidence: PMID 14598172, 8132483
   MetaNetX MNXR96735 Closed in the default model.

836. Amino Acid-Polyamine-Organocation (Apc) Tcdb:2.A.3.8.15 (MAR02226)
   citrulline [cytosol] + ornithine [extracellular] → citrulline [extracellular] + ornithine [cytosol]
   Genes: SLC7A9
   Evidence: PMID 14770309, 14770310
   MetaNetX MNXR105405 Closed in the default model.

837. MAR05579
   lysine [cytosol] + ornithine [extracellular] ⇌ lysine [extracellular] + ornithine [cytosol]
   Genes: SLC7A6 or SLC7A5
   Evidence: PMID 14770309, 14770310
   MetaNetX MNXR105607

838. MAR05071
   lysine [extracellular] → lysine [cytosol]
   Genes: SLC7A2 or SLC38A4 or SLC7A1 or SLC7A3
   Evidence: PMID 17466261, 7718542, 10049700, 10072483, 10391915, 10574970, 11004451, 11311135, 11389679, 11557028, 11564694, 11742812, 11827462, 12117417, 12824232, 14574404, 14770310, 7690540, 9751058, 9759917, 12883891, 16288981, 1904693, 4424190, 6432599, 9868191, 15465786, 16082501
   MetaNetX MNXR101269 Closed in the default model.

839. MAR05842
   lysine [cytosol] + Na+ [extracellular] + serine [extracellular] → lysine [extracellular] + Na+ [cytosol] + serine [cytosol]
   Genes: SLC7A6 or SLC3A1 or SLC7A7
   Evidence: PMID 14770309, 14770310
   MetaNetX MNXR104345 Closed in the default model.

840. MAR05910
   lysine [extracellular] + serine [cytosol] → lysine [cytosol] + serine [extracellular]
   Genes: SLC7A9 and SLC7A6 and SLC3A1
   Evidence: PMID 14770309, 14770310
   MetaNetX MNXR105906 Closed in the default model.

841. MAR05847
   lysine [cytosol] + methionine [extracellular] + Na+ [extracellular] → lysine [extracellular] + methionine [cytosol] + Na+ [cytosol]
   Genes: SLC7A6
   Evidence: PMID 14770309, 14770310
   MetaNetX MNXR105843 Closed in the default model.

842. MAR05911
   lysine [extracellular] + methionine [cytosol] → lysine [cytosol] + methionine [extracellular]
   Genes: SLC7A9 and SLC7A6 and SLC3A1
   Evidence: PMID 14770309, 14770310
   MetaNetX MNXR105907 Closed in the default model.

843. MAR05852
   lysine [cytosol] + Na+ [extracellular] + tryptophan [extracellular] → lysine [extracellular] + Na+ [cytosol] + tryptophan [cytosol]
   Genes: SLC7A6
   Evidence: PMID 14770309, 14770310
   MetaNetX MNXR105848 Closed in the default model.

844. MAR05912
   lysine [extracellular] + tryptophan [cytosol] → lysine [cytosol] + tryptophan [extracellular]
   Genes: SLC7A9 and SLC7A6 and SLC3A1
   Evidence: PMID 14770309, 14770310
   MetaNetX MNXR105908 Closed in the default model.

845. MAR05857
   lysine [cytosol] + Na+ [extracellular] + phenylalanine [extracellular] → lysine [extracellular] + Na+ [cytosol] + phenylalanine [cytosol]
   Genes: SLC7A6
   Evidence: PMID 14770309, 14770310
   MetaNetX MNXR105853 Closed in the default model.

846. MAR05913
   lysine [extracellular] + phenylalanine [cytosol] → lysine [cytosol] + phenylalanine [extracellular]
   Genes: SLC7A9 and SLC7A6 and SLC3A1
   Evidence: PMID 14770309, 14770310
   MetaNetX MNXR105909 Closed in the default model.

847. MAR05862
   lysine [cytosol] + Na+ [extracellular] + tyrosine [extracellular] → lysine [extracellular] + Na+ [cytosol] + tyrosine [cytosol]
   Genes: SLC7A6
   Evidence: PMID 14770309, 14770310
   MetaNetX MNXR105858 Closed in the default model.

848. MAR05914
   lysine [extracellular] + tyrosine [cytosol] → lysine [cytosol] + tyrosine [extracellular]
   Genes: SLC7A9 and SLC7A6 and SLC3A1
   Evidence: PMID 14770309, 14770310
   MetaNetX MNXR105910 Closed in the default model.

849. MAR05872
   leucine [extracellular] + lysine [cytosol] + Na+ [extracellular] → leucine [cytosol] + lysine [extracellular] + Na+ [cytosol]
   Genes: SLC7A6
   Evidence: PMID 14770309, 14770310
   MetaNetX MNXR105868 Closed in the default model.

850. MAR05085
   leucine [cytosol] → leucine [extracellular]
   Genes: (SLC7A8 and SLC3A2) or SLC7A2 or SLC7A5 or SLC36A1 or SLC7A1 or SLC43A1 or SLC7A7 or SLC7A3 or SLC43A2
   Evidence: PMID 12930836, 16288981, 911815, 10049700, 10574970, 11389679, 11557028, 11564694, 12824232, 14574404
   MetaNetX MNXR101057 Closed in the default model.

851. MAR05315
   leucine [extracellular] + Na+ [extracellular] → leucine [cytosol] + Na+ [cytosol]
   Genes: SLC7A2 or SLC6A15 or SLC38A1 or SLC38A2 or SLC38A4 or SLC7A1 or SLC7A3 or SLC3A2 or SLC6A19 or SLC6A14
   Evidence: PMID 12930836, 17322374
   MetaNetX MNXR101056 Closed in the default model.

852. MAR05505
   leucine [cytosol] + serine [extracellular] ⇌ leucine [extracellular] + serine [cytosol]
   Genes: SLC7A5
   Evidence: PMID 14770309, 14770310
   MetaNetX MNXR105544

853. MAR05516
   leucine [cytosol] + methionine [extracellular] ⇌ leucine [extracellular] + methionine [cytosol]
   Genes: SLC7A5 and SLC3A2
   Evidence: PMID 14770309, 14770310
   MetaNetX MNXR101477

854. MAR05526
   leucine [cytosol] + tryptophan [extracellular] ⇌ leucine [extracellular] + tryptophan [cytosol]
   Genes: SLC7A5
   Evidence: PMID 14770309, 14770310
   MetaNetX MNXR105564

855. MAR05535
   leucine [cytosol] + phenylalanine [extracellular] ⇌ leucine [extracellular] + phenylalanine [cytosol]
   Genes: SLC7A5 or ABCA1
   Evidence: PMID 14770309, 14770310
   MetaNetX MNXR101052

856. MAR05543
   leucine [cytosol] + tyrosine [extracellular] ⇌ leucine [extracellular] + tyrosine [cytosol]
   Genes: SLC7A5
   Evidence: PMID 14770309, 14770310
   MetaNetX MNXR105574

857. MAR05557
   leucine [cytosol] + proline [extracellular] ⇌ leucine [extracellular] + proline [cytosol]
   Genes: SLC7A5
   Evidence: PMID 14770309, 14770310
   MetaNetX MNXR105588

858. MAR05559
   leucine [cytosol] + valine [extracellular] ⇌ leucine [extracellular] + valine [cytosol]
   Genes: SLC7A5
   Evidence: PMID 14770309, 14770310
   MetaNetX MNXR105184

859. MAR05560
   leucine [cytosol] + threonine [extracellular] ⇌ leucine [extracellular] + threonine [cytosol]
   Genes: SLC7A5
   Evidence: PMID 14770309, 14770310
   MetaNetX MNXR105590

860. MAR05561
   homoserine [cytosol] + leucine [extracellular] ⇌ homoserine [extracellular] + leucine [cytosol]
   Genes: SLC7A5
   Evidence: PMID 14770309, 14770310
   MetaNetX MNXR105591

861. MAR05441
   homoserine [cytosol] ⇌ homoserine [extracellular]
   Genes: SLC43A1
   Evidence: PMID 12930836, 16288981, 911815, 10049700, 10574970, 11389679, 11557028, 11564694, 12824232, 14574404
   MetaNetX MNXR100678

862. MAR05510
   homoserine [cytosol] + serine [extracellular] ⇌ homoserine [extracellular] + serine [cytosol]
   Genes: SLC7A5
   Evidence: PMID 14770309, 14770310
   MetaNetX MNXR105549

863. MAR05521
   homoserine [cytosol] + methionine [extracellular] ⇌ homoserine [extracellular] + methionine [cytosol]
   Genes: SLC7A5
   Evidence: PMID 14770309, 14770310
   MetaNetX MNXR105559

864. MAR05531
   homoserine [cytosol] + tryptophan [extracellular] ⇌ homoserine [extracellular] + tryptophan [cytosol]
   Genes: SLC7A5 or ABCA1
   Evidence: PMID 14770309, 14770310
   MetaNetX MNXR105569

865. MAR05540
   homoserine [cytosol] + phenylalanine [extracellular] ⇌ homoserine [extracellular] + phenylalanine [cytosol]
   Genes: SLC7A5 or ABCA1
   Evidence: PMID 14770309, 14770310
   MetaNetX MNXR105572

866. MAR05548
   homoserine [cytosol] + tyrosine [extracellular] ⇌ homoserine [extracellular] + tyrosine [cytosol]
   Genes: SLC7A5
   Evidence: PMID 14770309, 14770310
   MetaNetX MNXR105579

867. MAR05566
   homoserine [cytosol] + proline [extracellular] ⇌ homoserine [extracellular] + proline [cytosol]
   Genes: SLC7A5
   Evidence: PMID 14770309, 14770310
   MetaNetX MNXR105595

868. MAR05573
   homoserine [cytosol] + valine [extracellular] ⇌ homoserine [extracellular] + valine [cytosol]
   Genes: SLC7A5
   Evidence: PMID 14770309, 14770310
   MetaNetX MNXR105602

869. MAR05575
   homoserine [cytosol] + threonine [extracellular] ⇌ homoserine [extracellular] + threonine [cytosol]
   Genes: SLC7A5
   Evidence: PMID 14770309, 14770310
   MetaNetX MNXR105604

870. MAR05577
   homoserine [cytosol] + isoleucine [extracellular] ⇌ homoserine [extracellular] + isoleucine [cytosol]
   Genes: SLC7A5
   Evidence: PMID 14770309, 14770310
   MetaNetX MNXR105606

871. MAR05800
   homoserine [extracellular] + Na+ [extracellular] + serine [cytosol] → homoserine [cytosol] + Na+ [cytosol] + serine [extracellular]
   Genes: SLC7A6
   Evidence: PMID 14770309, 14770310
   MetaNetX MNXR105797 Closed in the default model.

872. MAR05645
   homoserine [cytosol] + Na+ [extracellular] + serine [extracellular] → homoserine [extracellular] + Na+ [cytosol] + serine [cytosol]
   Genes: SLC7A6 or SLC7A5
   Evidence: PMID 14770309, 14770310
   MetaNetX MNXR105657

873. MAR05801
   homoserine [extracellular] + methionine [cytosol] + Na+ [extracellular] → homoserine [cytosol] + methionine [extracellular] + Na+ [cytosol]
   Genes: SLC7A6
   Evidence: PMID 14770309, 14770310
   MetaNetX MNXR105798 Closed in the default model.

874. MAR05660
   homoserine [cytosol] + methionine [extracellular] + Na+ [extracellular] → homoserine [extracellular] + methionine [cytosol] + Na+ [cytosol]
   Genes: SLC7A6 or SLC7A5
   Evidence: PMID 14770309, 14770310
   MetaNetX MNXR105672

875. MAR05802
   homoserine [extracellular] + Na+ [extracellular] + tryptophan [cytosol] → homoserine [cytosol] + Na+ [cytosol] + tryptophan [extracellular]
   Genes: SLC7A6
   Evidence: PMID 14770309, 14770310
   MetaNetX MNXR105799 Closed in the default model.

876. MAR05675
   homoserine [cytosol] + Na+ [extracellular] + tryptophan [extracellular] → homoserine [extracellular] + Na+ [cytosol] + tryptophan [cytosol]
   Genes: SLC7A6 or SLC7A5
   Evidence: PMID 14770309, 14770310
   MetaNetX MNXR105687

877. MAR05803
   homoserine [extracellular] + Na+ [extracellular] + phenylalanine [cytosol] → homoserine [cytosol] + Na+ [cytosol] + phenylalanine [extracellular]
   Genes: SLC7A6
   Evidence: PMID 14770309, 14770310
   MetaNetX MNXR105800 Closed in the default model.

878. MAR05690
   homoserine [cytosol] + Na+ [extracellular] + phenylalanine [extracellular] → homoserine [extracellular] + Na+ [cytosol] + phenylalanine [cytosol]
   Genes: SLC7A6
   Evidence: PMID 14770309, 14770310
   MetaNetX MNXR105702 Closed in the default model.

879. MAR05804
   homoserine [extracellular] + Na+ [extracellular] + tyrosine [cytosol] → homoserine [cytosol] + Na+ [cytosol] + tyrosine [extracellular]
   Genes: SLC7A6
   Evidence: PMID 14770309, 14770310
   MetaNetX MNXR105801 Closed in the default model.

880. MAR05705
   homoserine [cytosol] + Na+ [extracellular] + tyrosine [extracellular] → homoserine [extracellular] + Na+ [cytosol] + tyrosine [cytosol]
   Genes: SLC7A6
   Evidence: PMID 14770309, 14770310
   MetaNetX MNXR105717 Closed in the default model.

881. MAR05806
   homoserine [extracellular] + leucine [cytosol] + Na+ [extracellular] → homoserine [cytosol] + leucine [extracellular] + Na+ [cytosol]
   Genes: SLC7A6
   Evidence: PMID 14770309, 14770310
   MetaNetX MNXR105803 Closed in the default model.

882. MAR05735
   homoserine [cytosol] + leucine [extracellular] + Na+ [extracellular] → homoserine [extracellular] + leucine [cytosol] + Na+ [cytosol]
   Genes: SLC7A6
   Evidence: PMID 14770309, 14770310
   MetaNetX MNXR105742 Closed in the default model.

883. MAR05807
   homoserine [extracellular] + Na+ [extracellular] + proline [cytosol] → homoserine [cytosol] + Na+ [cytosol] + proline [extracellular]
   Genes: SLC7A6
   Evidence: PMID 14770309, 14770310
   MetaNetX MNXR105804 Closed in the default model.

884. MAR05750
   homoserine [cytosol] + Na+ [extracellular] + proline [extracellular] → homoserine [extracellular] + Na+ [cytosol] + proline [cytosol]
   Genes: SLC7A6
   Evidence: PMID 14770309, 14770310
   MetaNetX MNXR105757 Closed in the default model.

885. MAR05809
   homoserine [extracellular] + Na+ [extracellular] + valine [cytosol] → homoserine [cytosol] + Na+ [cytosol] + valine [extracellular]
   Genes: SLC7A6
   Evidence: PMID 14770309, 14770310
   MetaNetX MNXR105806 Closed in the default model.

886. MAR05780
   homoserine [cytosol] + Na+ [extracellular] + valine [extracellular] → homoserine [extracellular] + Na+ [cytosol] + valine [cytosol]
   Genes: SLC7A6
   Evidence: PMID 14770309, 14770310
   MetaNetX MNXR105782 Closed in the default model.

887. MAR05810
   homoserine [extracellular] + Na+ [extracellular] + threonine [cytosol] → homoserine [cytosol] + Na+ [cytosol] + threonine [extracellular]
   Genes: SLC7A6
   Evidence: PMID 14770309, 14770310
   MetaNetX MNXR105807 Closed in the default model.

888. MAR05795
   homoserine [cytosol] + Na+ [extracellular] + threonine [extracellular] → homoserine [extracellular] + Na+ [cytosol] + threonine [cytosol]
   Genes: SLC7A6
   Evidence: PMID 14770309, 14770310
   MetaNetX MNXR105792 Closed in the default model.

889. MAR05811
   homoserine [extracellular] + isoleucine [cytosol] + Na+ [extracellular] → homoserine [cytosol] + isoleucine [extracellular] + Na+ [cytosol]
   Genes: SLC7A6
   Evidence: PMID 14770309, 14770310
   MetaNetX MNXR105808 Closed in the default model.

890. MAR05826
   homoserine [cytosol] + isoleucine [extracellular] + Na+ [extracellular] → homoserine [extracellular] + isoleucine [cytosol] + Na+ [cytosol]
   Genes: SLC7A6
   Evidence: PMID 14770309, 14770310
   MetaNetX MNXR105823 Closed in the default model.

891. MAR05897
   homoserine [extracellular] + lysine [cytosol] + Na+ [extracellular] → homoserine [cytosol] + lysine [extracellular] + Na+ [cytosol]
   Genes: SLC7A6
   Evidence: PMID 14770309, 14770310
   MetaNetX MNXR105893 Closed in the default model.

892. MAR05921
   homoserine [cytosol] + lysine [extracellular] → homoserine [extracellular] + lysine [cytosol]
   Genes: SLC7A9 and SLC7A6 and SLC3A1
   Evidence: PMID 14770309, 14770310
   MetaNetX MNXR105917 Closed in the default model.

893. MAR05899
   homoserine [extracellular] + Na+ [extracellular] + ornithine [cytosol] → homoserine [cytosol] + Na+ [cytosol] + ornithine [extracellular]
   Genes: SLC7A6
   Evidence: PMID 14770309, 14770310
   MetaNetX MNXR105895 Closed in the default model.

894. MAR05953
   homoserine [cytosol] + ornithine [extracellular] → homoserine [extracellular] + ornithine [cytosol]
   Genes: SLC7A9 and SLC7A6 and SLC3A1
   Evidence: PMID 14770309, 14770310
   MetaNetX MNXR105947 Closed in the default model.

895. MAR06379
   homoserine [extracellular] + Na+ [extracellular] → homoserine [cytosol] + Na+ [cytosol]
   Genes: SLC7A2 or SLC7A1 or SLC7A3
   Evidence: PMID 12845534, 10823827, 11452978, 15632147
   MetaNetX MNXR100677 Closed in the default model.

896. MAR06383
   H+ [cytosol] + homoserine [extracellular] + Na+ [extracellular] → H+ [extracellular] + homoserine [cytosol] + Na+ [cytosol]
   Genes: SLC7A2 or SLC7A1 or SLC7A3
   Evidence: PMID 12845534
   MetaNetX MNXR100677 Closed in the default model.

897. MAR05844
   Na+ [extracellular] + ornithine [cytosol] + serine [extracellular] → Na+ [cytosol] + ornithine [extracellular] + serine [cytosol]
   Genes: SLC7A6
   Evidence: PMID 14770309, 14770310
   MetaNetX MNXR105840 Closed in the default model.

898. MAR05094
   ornithine [extracellular] → ornithine [cytosol]
   Genes: SLC7A2 or SLC38A4 or SLC7A1 or SLC7A3
   Evidence: PMID 14770310, 11004451, 15465786, 16082501, 17466261, 7718542, 10049700, 10072483, 10391915, 10574970, 11311135, 11389679, 11557028, 11564694, 11742812, 11827462, 12117417, 12824232, 14574404, 7690540, 9751058, 9759917, 12883891, 16288981, 1904693, 4424190, 6432599, 9868191 Closed in the default model.

899. MAR05849
   methionine [extracellular] + Na+ [extracellular] + ornithine [cytosol] → methionine [cytosol] + Na+ [cytosol] + ornithine [extracellular]
   Genes: SLC7A6
   Evidence: PMID 14770309, 14770310
   MetaNetX MNXR105845 Closed in the default model.

900. MAR05500
   methionine [cytosol] + serine [extracellular] ⇌ methionine [extracellular] + serine [cytosol]
   Genes: SLC7A5
   Evidence: PMID 14770309, 14770310
   MetaNetX MNXR105539

901. MAR05512
   methionine [cytosol] + tryptophan [extracellular] ⇌ methionine [extracellular] + tryptophan [cytosol]
   Genes: SLC7A5
   Evidence: PMID 14770309, 14770310
   MetaNetX MNXR105551

902. MAR05513
   methionine [cytosol] + phenylalanine [extracellular] ⇌ methionine [extracellular] + phenylalanine [cytosol]
   Genes: SLC7A5
   Evidence: PMID 14770309, 14770310
   MetaNetX MNXR105552

903. MAR05514
   methionine [cytosol] + tyrosine [extracellular] ⇌ methionine [extracellular] + tyrosine [cytosol]
   Genes: SLC7A5
   Evidence: PMID 14770309, 14770310
   MetaNetX MNXR105553

904. MAR05517
   methionine [cytosol] + proline [extracellular] ⇌ methionine [extracellular] + proline [cytosol]
   Genes: SLC7A5
   Evidence: PMID 14770309, 14770310
   MetaNetX MNXR105555

905. MAR05519
   methionine [cytosol] + valine [extracellular] ⇌ methionine [extracellular] + valine [cytosol]
   Genes: SLC7A5
   Evidence: PMID 14770309, 14770310
   MetaNetX MNXR105557

906. MAR05520
   methionine [cytosol] + threonine [extracellular] ⇌ methionine [extracellular] + threonine [cytosol]
   Genes: SLC7A5
   Evidence: PMID 14770309, 14770310
   MetaNetX MNXR105558

907. MAR05522
   isoleucine [cytosol] + methionine [extracellular] ⇌ isoleucine [extracellular] + methionine [cytosol]
   Genes: SLC7A5
   Evidence: PMID 14770309, 14770310
   MetaNetX MNXR105560

908. MAR05511
   isoleucine [cytosol] + serine [extracellular] ⇌ isoleucine [extracellular] + serine [cytosol]
   Genes: SLC7A5
   Evidence: PMID 14770309, 14770310
   MetaNetX MNXR105550

909. MAR05532
   isoleucine [cytosol] + tryptophan [extracellular] ⇌ isoleucine [extracellular] + tryptophan [cytosol]
   Genes: SLC7A5 or ABCA1
   Evidence: PMID 14770309, 14770310
   MetaNetX MNXR105570

910. MAR05541
   isoleucine [cytosol] + phenylalanine [extracellular] ⇌ isoleucine [extracellular] + phenylalanine [cytosol]
   Genes: SLC7A5 or ABCA1
   Evidence: PMID 14770309, 14770310
   MetaNetX MNXR100819

911. MAR05549
   isoleucine [cytosol] + tyrosine [extracellular] ⇌ isoleucine [extracellular] + tyrosine [cytosol]
   Genes: SLC7A5
   Evidence: PMID 14770309, 14770310
   MetaNetX MNXR105580

912. MAR05562
   isoleucine [cytosol] + leucine [extracellular] ⇌ isoleucine [extracellular] + leucine [cytosol]
   Genes: SLC7A5
   Evidence: PMID 14770309, 14770310
   MetaNetX MNXR100817

913. MAR05567
   isoleucine [cytosol] + proline [extracellular] ⇌ isoleucine [extracellular] + proline [cytosol]
   Genes: SLC7A5
   Evidence: PMID 14770309, 14770310
   MetaNetX MNXR105596

914. MAR05574
   isoleucine [cytosol] + valine [extracellular] ⇌ isoleucine [extracellular] + valine [cytosol]
   Genes: SLC7A5
   Evidence: PMID 14770309, 14770310
   MetaNetX MNXR105603

915. MAR05576
   isoleucine [cytosol] + threonine [extracellular] ⇌ isoleucine [extracellular] + threonine [cytosol]
   Genes: SLC7A5
   Evidence: PMID 14770309, 14770310
   MetaNetX MNXR105605

916. MAR05815
   isoleucine [extracellular] + Na+ [extracellular] + serine [cytosol] → isoleucine [cytosol] + Na+ [cytosol] + serine [extracellular]
   Genes: SLC7A6
   Evidence: PMID 14770309, 14770310
   MetaNetX MNXR105812 Closed in the default model.

917. MAR05646
   isoleucine [cytosol] + Na+ [extracellular] + serine [extracellular] → isoleucine [extracellular] + Na+ [cytosol] + serine [cytosol]
   Genes: SLC7A6 or SLC7A5
   Evidence: PMID 14770309, 14770310
   MetaNetX MNXR105658

918. MAR05816
   isoleucine [extracellular] + methionine [cytosol] + Na+ [extracellular] → isoleucine [cytosol] + methionine [extracellular] + Na+ [cytosol]
   Genes: SLC7A6
   Evidence: PMID 14770309, 14770310
   MetaNetX MNXR105813 Closed in the default model.

919. MAR05661
   isoleucine [cytosol] + methionine [extracellular] + Na+ [extracellular] → isoleucine [extracellular] + methionine [cytosol] + Na+ [cytosol]
   Genes: SLC7A6 or SLC7A5
   Evidence: PMID 14770309, 14770310
   MetaNetX MNXR105673

920. MAR05817
   isoleucine [extracellular] + Na+ [extracellular] + tryptophan [cytosol] → isoleucine [cytosol] + Na+ [cytosol] + tryptophan [extracellular]
   Genes: SLC7A6
   Evidence: PMID 14770309, 14770310
   MetaNetX MNXR105814 Closed in the default model.

921. MAR05676
   isoleucine [cytosol] + Na+ [extracellular] + tryptophan [extracellular] → isoleucine [extracellular] + Na+ [cytosol] + tryptophan [cytosol]
   Genes: SLC7A6 or SLC7A5
   Evidence: PMID 14770309, 14770310
   MetaNetX MNXR105688

922. MAR05818
   isoleucine [extracellular] + Na+ [extracellular] + phenylalanine [cytosol] → isoleucine [cytosol] + Na+ [cytosol] + phenylalanine [extracellular]
   Genes: SLC7A6
   Evidence: PMID 14770309, 14770310
   MetaNetX MNXR105815 Closed in the default model.

923. MAR05691
   isoleucine [cytosol] + Na+ [extracellular] + phenylalanine [extracellular] → isoleucine [extracellular] + Na+ [cytosol] + phenylalanine [cytosol]
   Genes: SLC7A6
   Evidence: PMID 14770309, 14770310
   MetaNetX MNXR105703 Closed in the default model.

924. MAR05819
   isoleucine [extracellular] + Na+ [extracellular] + tyrosine [cytosol] → isoleucine [cytosol] + Na+ [cytosol] + tyrosine [extracellular]
   Genes: SLC7A6
   Evidence: PMID 14770309, 14770310
   MetaNetX MNXR105816 Closed in the default model.

925. MAR05706
   isoleucine [cytosol] + Na+ [extracellular] + tyrosine [extracellular] → isoleucine [extracellular] + Na+ [cytosol] + tyrosine [cytosol]
   Genes: SLC7A6
   Evidence: PMID 14770309, 14770310
   MetaNetX MNXR105718 Closed in the default model.

926. MAR05821
   isoleucine [extracellular] + leucine [cytosol] + Na+ [extracellular] → isoleucine [cytosol] + leucine [extracellular] + Na+ [cytosol]
   Genes: SLC7A6
   Evidence: PMID 14770309, 14770310
   MetaNetX MNXR105818 Closed in the default model.

927. MAR05736
   isoleucine [cytosol] + leucine [extracellular] + Na+ [extracellular] → isoleucine [extracellular] + leucine [cytosol] + Na+ [cytosol]
   Genes: SLC7A6
   Evidence: PMID 14770309, 14770310
   MetaNetX MNXR105743 Closed in the default model.

928. MAR05822
   isoleucine [extracellular] + Na+ [extracellular] + proline [cytosol] → isoleucine [cytosol] + Na+ [cytosol] + proline [extracellular]
   Genes: SLC7A6
   Evidence: PMID 14770309, 14770310
   MetaNetX MNXR105819 Closed in the default model.

929. MAR05751
   isoleucine [cytosol] + Na+ [extracellular] + proline [extracellular] → isoleucine [extracellular] + Na+ [cytosol] + proline [cytosol]
   Genes: SLC7A6
   Evidence: PMID 14770309, 14770310
   MetaNetX MNXR105758 Closed in the default model.

930. MAR05824
   isoleucine [extracellular] + Na+ [extracellular] + valine [cytosol] → isoleucine [cytosol] + Na+ [cytosol] + valine [extracellular]
   Genes: SLC7A6
   Evidence: PMID 14770309, 14770310
   MetaNetX MNXR105821 Closed in the default model.

931. MAR05781
   isoleucine [cytosol] + Na+ [extracellular] + valine [extracellular] → isoleucine [extracellular] + Na+ [cytosol] + valine [cytosol]
   Genes: SLC7A6
   Evidence: PMID 14770309, 14770310
   MetaNetX MNXR105783 Closed in the default model.

932. MAR05825
   isoleucine [extracellular] + Na+ [extracellular] + threonine [cytosol] → isoleucine [cytosol] + Na+ [cytosol] + threonine [extracellular]
   Genes: SLC7A6
   Evidence: PMID 14770309, 14770310
   MetaNetX MNXR105822 Closed in the default model.

933. MAR05796
   isoleucine [cytosol] + Na+ [extracellular] + threonine [extracellular] → isoleucine [extracellular] + Na+ [cytosol] + threonine [cytosol]
   Genes: SLC7A6
   Evidence: PMID 14770309, 14770310
   MetaNetX MNXR105793 Closed in the default model.

934. MAR05902
   isoleucine [extracellular] + lysine [cytosol] + Na+ [extracellular] → isoleucine [cytosol] + lysine [extracellular] + Na+ [cytosol]
   Genes: SLC7A6
   Evidence: PMID 14770309, 14770310
   MetaNetX MNXR105898 Closed in the default model.

935. MAR05922
   isoleucine [cytosol] + lysine [extracellular] → isoleucine [extracellular] + lysine [cytosol]
   Genes: SLC7A9 and SLC7A6 and SLC3A1
   Evidence: PMID 14770309, 14770310
   MetaNetX MNXR105918 Closed in the default model.

936. MAR05904
   isoleucine [extracellular] + Na+ [extracellular] + ornithine [cytosol] → isoleucine [cytosol] + Na+ [cytosol] + ornithine [extracellular]
   Genes: SLC7A6
   Evidence: PMID 14770309, 14770310
   MetaNetX MNXR105900 Closed in the default model.

937. MAR05954
   isoleucine [cytosol] + ornithine [extracellular] → isoleucine [extracellular] + ornithine [cytosol]
   Genes: SLC7A9 and SLC7A6 and SLC3A1
   Evidence: PMID 14770309, 14770310
   MetaNetX MNXR105948 Closed in the default model.

938. MAR09594
   chloride [extracellular] + isoleucine [extracellular] + 2 Na+ [extracellular] → chloride [cytosol] + isoleucine [cytosol] + 2 Na+ [cytosol]
   Genes: SLC6A9 or SLC6A14 Closed in the default model.

939. MAR05107
   isoleucine [cytosol] + H+ [inner mitochondria] → H+ [mitochondria] + isoleucine [mitochondria]
   MetaNetX MNXR100824 Closed in the default model.

940. Transport of Isoleucine, Mitochondrial (MAR01464), EC 1.1.1.42
   isoleucine [cytosol] ⇌ isoleucine [mitochondria]
   Evidence: PMID 11004451
   MetaNetX MNXR100824

941. Iso-Leucine Transport by B0At3 (MAR09891)
   chloride [extracellular] + isoleucine [extracellular] + Na+ [extracellular] → chloride [cytosol] + isoleucine [cytosol] + Na+ [cytosol]
   Genes: CLTRN and SLC6A18 Closed in the default model.

942. MAR05854
   Na+ [extracellular] + ornithine [cytosol] + tryptophan [extracellular] → Na+ [cytosol] + ornithine [extracellular] + tryptophan [cytosol]
   Genes: SLC7A6
   Evidence: PMID 14770309, 14770310
   MetaNetX MNXR105850 Closed in the default model.

943. MAR05942
   ornithine [extracellular] + serine [cytosol] → ornithine [cytosol] + serine [extracellular]
   Genes: SLC7A9 and SLC7A6 and SLC3A1
   Evidence: PMID 14770309, 14770310
   MetaNetX MNXR105937 Closed in the default model.

944. MAR05859
   Na+ [extracellular] + ornithine [cytosol] + phenylalanine [extracellular] → Na+ [cytosol] + ornithine [extracellular] + phenylalanine [cytosol]
   Genes: SLC7A6
   Evidence: PMID 14770309, 14770310
   MetaNetX MNXR105855 Closed in the default model.

945. MAR05943
   methionine [cytosol] + ornithine [extracellular] → methionine [extracellular] + ornithine [cytosol]
   Genes: SLC7A9 and SLC7A6 and SLC3A1
   Evidence: PMID 14770309, 14770310
   MetaNetX MNXR105938 Closed in the default model.

946. MAR05650
   methionine [extracellular] + Na+ [extracellular] + serine [cytosol] → methionine [cytosol] + Na+ [cytosol] + serine [extracellular]
   Genes: SLC7A6 or SLC7A5
   Evidence: PMID 14770309, 14770310
   MetaNetX MNXR105662

947. MAR05635
   methionine [cytosol] + Na+ [extracellular] + serine [extracellular] → methionine [extracellular] + Na+ [cytosol] + serine [cytosol]
   Genes: SLC7A6 or SLC7A5
   Evidence: PMID 14770309, 14770310
   MetaNetX MNXR105650

948. MAR05651
   methionine [extracellular] + Na+ [extracellular] + tryptophan [cytosol] → methionine [cytosol] + Na+ [cytosol] + tryptophan [extracellular]
   Genes: SLC7A6 or SLC7A5
   Evidence: PMID 14770309, 14770310
   MetaNetX MNXR105663

949. MAR05666
   methionine [cytosol] + Na+ [extracellular] + tryptophan [extracellular] → methionine [extracellular] + Na+ [cytosol] + tryptophan [cytosol]
   Genes: SLC7A6 or SLC7A5
   Evidence: PMID 14770309, 14770310
   MetaNetX MNXR105678

950. MAR05652
   methionine [extracellular] + Na+ [extracellular] + phenylalanine [cytosol] → methionine [cytosol] + Na+ [cytosol] + phenylalanine [extracellular]
   Genes: SLC7A6 or SLC7A5
   Evidence: PMID 14770309, 14770310
   MetaNetX MNXR105664

951. MAR05681
   methionine [cytosol] + Na+ [extracellular] + phenylalanine [extracellular] → methionine [extracellular] + Na+ [cytosol] + phenylalanine [cytosol]
   Genes: SLC7A6
   Evidence: PMID 14770309, 14770310
   MetaNetX MNXR105693 Closed in the default model.

952. MAR05653
   methionine [extracellular] + Na+ [extracellular] + tyrosine [cytosol] → methionine [cytosol] + Na+ [cytosol] + tyrosine [extracellular]
   Genes: SLC7A6 or SLC7A5
   Evidence: PMID 14770309, 14770310
   MetaNetX MNXR105665

953. MAR05696
   methionine [cytosol] + Na+ [extracellular] + tyrosine [extracellular] → methionine [extracellular] + Na+ [cytosol] + tyrosine [cytosol]
   Genes: SLC7A6
   Evidence: PMID 14770309, 14770310
   MetaNetX MNXR105708 Closed in the default model.